AGORA2 Bacteroides fragilis HMW 616, a genome-scale metabolic model of Bacteroides fragilis HMW 616: subsystems with one or two reactions

Zeatin biosynthesis
- ATP + Dimethylallyl diphosphate + proton <-> Isopentenyladenosine-5-triphosphate + Diphosphate in the cytosol. 2-Isopentenyl-diphosphate:ATP delta2-isopentenyltransferase, encoded by HMPREF1205_RS01900 or WP_005822918.1.
- ADP + Dimethylallyl diphosphate + proton <-> Isopnetenyladenosine-5-diphosphate + Diphosphate in the cytosol. 2-Isopentenyl-diphosphate:ADP delta2-isopentenyltransferase, encoded by HMPREF1205_RS01900 or WP_005822918.1.

Tropane, piperidine and pyridine alkaloid biosynthesis
- Acetyl-CoA + Pseudotropine <-> Acetylpseudotropine + Coenzyme A in the cytosol. acetyl-CoA:pseudotropine O-acetyltransferase, encoded by WP_005782011.1 or HMPREF1205_RS04640.
- Acyl coenzyme A + Pseudotropine <-> Coenzyme A + proton + O-Acylpseudotropine in the cytosol. acyl-CoA:pseudotropine O-acyltransferase, encoded by HMPREF1205_RS04640 or WP_005782011.1.

Butanoate metabolism
- (R)-Acetoin + Coenzyme A + Nicotinamide adenine dinucleotide <-> Acetaldehyde + Acetyl-CoA + proton + Nicotinamide adenine dinucleotide - reduced in the cytosol. acetoin dehydrogenase complex (EC 2.3.1.190), encoded by HMPREF1205_RS17835 and HMPREF1205_RS17815 and HMPREF1205_RS17815 and HMPREF1205_RS17820.
- ATP + Butyrate <-> ADP + Butanoyl phosphate in the cytosol. Butyrate kinase, reversible (EC 2.7.2.7), encoded by WP_005822271.1 or HMPREF1205_RS04645.

Phosphonate and phosphinate metabolism
- (2-Aminoethyl)phosphonate + Pyruvate -> L-alanine + Phosphonoacetaldehyde in the cytosol. 2 aminoethylphosphonate pyruvate transaminase (EC 2.6.1.37), encoded by HMPREF1205_RS08000.

Ether lipid metabolism
- Acyl coenzyme A + 1-Alkenylglycerophosphocholine <-> Choline plasmalogen + Coenzyme A + proton in the cytosol. Acyl-CoA:1-O-alk-1-enyl-glycero-3-phosphocholine 2-O-acyltransferase, encoded by WP_005806971.1.

Stilbene, coumarine and lignin synthesis
- cis-beta-D-Glucosyl-2-hydroxycinnamate + Water -> cis-2-coumarate + D-glucose + proton in the cytosol. Beta-D-Glucosyl-2-Coumarinate Glucohydrolase (EC 3.2.1.21), encoded by HMPREF1205_RS16540 or WP_005819543.1.

Atrazine degradation
- Biuret + Water <-> Allophanate + Ammonium in the cytosol. biuret amidohydrolase, encoded by HMPREF1205_RS17570 or WP_005776471.1.
- Biuret + Water + proton <-> Carbon dioxide + Ammonium + Urea in the cytosol. Biuret amidohydrolase, encoded by HMPREF1205_RS17570 or WP_005776471.1.

Transport, extracellular
- Benzamide [extracellular space] <-> Benzamide [periplasm]. Benzamide diffusion extracellular to periplasm, no gene assigned.

C5-branched dibasic acid metabolism
- (3S)-Citryl-CoA <-> Acetyl-CoA + proton + Oxaloacetate in the cytosol. (3S)-citryl-CoA oxaloacetate-lyase (acetyl-CoA-forming), encoded by HMPREF1205_RS14170 or WP_005819332.1.

Caffeine metabolism
- trans-caffeate + proton <-> 3,4-Dihydroxystyrene + Carbon dioxide in the cytosol. Caffeate carboxy-lyase, encoded by WP_005809417.1.

Toluene degradation
- 4-Methylmuconolactone <-> 3-Methylmuconolactone in the cytosol. 4-Carboxymethyl-4-methylbut-2-en-1,4-olide methylmutase, encoded by WP_005781966.1.

Steroid metabolism
- 11-deoxycorticosterone <-> 20-Hydroxy-3-oxopregn-4-en-21-al in the cytosol. 11-Deoxycorticosterone ketol-isomerase, encoded by HMPREF1205_RS02710 or WP_005822718.1.
- 3beta-hydroxyandrost-5-en-17-one 3-sulfate(1-) + Water -> 3beta-hydroxyandrost-5-en-17-one + proton + sulfate in the cytosol. Steryl-Sulfatase (EC 3.1.6.2), encoded by HMPREF1205_RS03290.

Vitamin C metabolism
- (4R,5S)-4,5,6-trihydroxy-2,3-dioxohexanoate + Water -> Carbon dioxide + L-lyxonate in the cytosol. 2, 3-Dioxo-L-Gulonate Decarboxylase (L-Lyxonate-Forming) (EC 4.1.1.-), encoded by WP_005809417.1.
- (4R,5S)-4,5,6-trihydroxy-2,3-dioxohexanoate + Water -> Carbon dioxide + L-xylonate in the cytosol. 2, 3-Dioxo-L-Gulonate Decarboxylase (L-Xylonate-Forming) (EC 4.1.1.-), encoded by WP_005809417.1.

Heparan sulfate degradation
- Water + Lactulose -> D-Fructose + D-Galactose in the cytosol. B-galactosidase (Lactulose), encoded by 1073388.3.3456_15.peg or 1073388.3.3731_15.peg or 1073388.3.4078_12.peg or 1073388.3.4345_12.peg.

tRNA Charging
- L-Glutamyl-tRNA(Glu) + proton + Nicotinamide adenine dinucleotide phosphate - reduced -> L-Glutamate 1-semialdehyde + Nicotinamide adenine dinucleotide phosphate + tRNA (Glu) in the cytosol. glutamyl-tRNA reductase (EC 1.2.1.70), no gene assigned.
- ATP + L-glutamate + tRNA (Glu) -> AMP + L-Glutamyl-tRNA(Glu) + Diphosphate in the cytosol. Glutamyl-tRNA synthetase (EC 6.1.1.17), encoded by HMPREF1205_RS05160.

Tetrahydrobiopterin metabolism
- GTP + Water -> 7,8-dihydroneopterin 3-triphosphate(4-) + Formate + proton in the cytosol. GTP Cyclohydrolase I (EC 3.5.4.16), encoded by 1073388.3.3386_1.peg.

Nitrogen metabolism
- Water + Nicotinamide adenine dinucleotide + Ammonium <-> 2 proton + Hydroxylamine + Nicotinamide adenine dinucleotide - reduced in the cytosol. NADH:hydroxylamine oxidoreductase, encoded by WP_005820085.1 or HMPREF1205_RS14630.

Glycosphingolipid metabolism
- gibberellin A1(1-) + Water -> GA2 + D-Galactose in the cytosol. Beta-Galactosidase (EC 3.2.1.23), encoded by HMPREF1205_RS04975 or WP_005819759.1 or HMPREF1205_RS02395 or HMPREF1205_RS16515 or HMPREF1205_RS06810 or WP_005821880.1 or HMPREF1205_RS09630 or HMPREF1205_RS21600 or WP_005819549.1 or HMPREF1205_RS03470 or WP_005812290.1 or WP_005818536.1 or WP_005821313.1 or HMPREF1205_RS02960 or WP_005821879.1 or WP_005822521.1 or HMPREF1205_RS20690 or HMPREF1205_RS20710 or WP_005821136.1 or HMPREF1205_RS02375 or WP_032537731.1 or WP_005822187.1 or HMPREF1205_RS10320 or HMPREF1205_RS17660 or HMPREF1205_RS06210 or WP_005818544.1 or HMPREF1205_RS04980 or HMPREF1205_RS06815 or HMPREF1205_RS21150 or HMPREF1205_RS15840 or WP_005821981.1 or WP_005819306.1 or WP_005822802.1 or WP_005818305.1 or HMPREF1205_RS02220 or HMPREF1205_RS19235.

Arachidonic acid metabolism
- 5(S)-HPETE(1-) + 2 Reduced glutathione -> 5(S)-HETE + Oxidized glutathione + Water in the cytosol. Glutathione Peroxidase (EC 1.11.1.9), encoded by WP_005781482.1.

Bile acid synthesis
- 3a,7a-Dihydroxy-5b-24-oxocholestanoyl-CoA + Coenzyme A -> chenodeoxycholoyl coenzyme a + Propanoyl-CoA in the cytosol. Propanoyl Coenzyme A C-Acyltransferase cytosolic, encoded by WP_005805932.1 or HMPREF1205_RS04790.
- Nicotinamide adenine dinucleotide + 5beta-cholestane-3alpha,7alpha,26-triol <-> proton + Nicotinamide adenine dinucleotide - reduced + 3alpha,7alpha-dihydroxy-5beta-cholestan-26-al in the cytosol. Alcohol Dehydrogenase Bile Acid Biosynthesis, encoded by HMPREF1205_RS14360 or HMPREF1205_RS18605 or WP_005806615.1 or WP_005819098.1.

Biosynthesis of siderophore group nonribosomal peptides
- Water + Isochorismate -> 2,3-Dihydro-2,3-dihydroxybenzoate + Pyruvate in the cytosol. isochorismatase (EC 3.3.2.1), encoded by WP_005782753.1 or HMPREF1205_RS08820.

Histone phosphorylation
- Protein serine <-> [Protein]-D-serine in the cytosol. [Protein]-L-serine epimerase, encoded by WP_005778951.1 or HMPREF1205_RS01640.
- ATP + Protein histidine -> ADP + proton + Protein N-pros-phosphohistidine in the cytosol. ATP:protein-L-histidine N(pi)-phosphotransferase, encoded by WP_005810807.1 or HMPREF1205_RS01735.

Limonene and pinene degradation
- cis-2-Methyl-5-isopropylhexa-2,5-dienal + Water + Nicotinamide adenine dinucleotide <-> cis-2-Methyl-5-isopropylhexa-2,5-dienoic acid + 2 proton + Nicotinamide adenine dinucleotide - reduced in the cytosol. cis-2-Methyl-5-isopropylhexa-2,5-dienal dehydrogenase, encoded by HMPREF1205_RS01960 or WP_005822903.1.
- Water + Nicotinamide adenine dinucleotide + trans-2-Methyl-5-isopropylhexa-2,5-dienal <-> 2 proton + Nicotinamide adenine dinucleotide - reduced + trans-2-Methyl-5-isopropylhexa-2,5-dienoic acid in the cytosol. trans-2-Methyl-5-isopropylhexa-2,5-dienal dehydrogenase, encoded by HMPREF1205_RS01960 or WP_005822903.1.

Primary amine metabolism
- Water + N-Methyl-2-oxoglutaramate <-> 2-Oxoglutarate + methylammonium in the cytosol. N-Methyl-2-oxoglutaramate methylamidohydrolase, encoded by WP_005819622.1 or WP_005822885.1.

Chloroalkane and chloroalkene degradation
- Acetaldehyde + Carbon dioxide -> proton + 3-oxopropanoate in the cytosol. 3-oxopropanoate synthase (EC 4.1.1.-), encoded by WP_005809417.1.

O-glycan degradation
- GT1b + Water -> N-acetylneuraminate + GD1b in the cytosol. Sialidase, Cytosol (Neu2), encoded by WP_005818548.1 or HMPREF1205_RS21175 or HMPREF1205_RS21135 or WP_005818431.1 or HMPREF1205_RS20670.

Oxalate metabolism
- ATP + Coenzyme A + proton + oxalate(2-) <-> AMP + oxalyl-CoA + Diphosphate in the cytosol. Oxalate:CoA ligase (AMP-forming) (EC 6.2.1.8), encoded by HMPREF1205_RS13105.

Aminophosphonate metabolism
- Water + Phosphonoacetaldehyde -> Acetaldehyde + hydrogenphosphate in the cytosol. phosphonoacetaldehyde hydrolase (EC 3.11.1.1), encoded by HMPREF1205_RS07995 or WP_005808231.1.

Oxidative phosphorylation
- Water + Diphosphate -> proton + 2 hydrogenphosphate in the cytosol. Inorganic Diphosphatase (EC 3.6.1.1), encoded by HMPREF1205_RS20325.

Lipoate metabolism
- ATP + Lipoate <-> lipoyl-AMP(1-) + Diphosphate in the cytosol. RE1944 (EC 2.3.1.65), encoded by HMPREF1205_RS17830.

Isoquinoline alkaloid biosynthesis
- 1,2-Dehydroreticulinium + Nicotinamide adenine dinucleotide phosphate - reduced <-> Nicotinamide adenine dinucleotide phosphate + (R)-Reticuline in the cytosol. (R)-reticuline:NADP+ oxidoreductase, encoded by WP_005820182.1.
- S-Adenosyl-L-methionine + Phospholipid olefinic fatty acid <-> S-Adenosyl-L-homocysteine + proton + Phospholipid methylene fatty acid in the cytosol. S-Adenosyl-L-methionine:unsaturated-phospholipid methyltransferase, encoded by HMPREF1205_RS20770.

Carbon fixation in photosynthetic organisms
- Water + Sedoheptulose 1,7-bisphosphate -> hydrogenphosphate + Sedoheptulose 7-phosphate in the cytosol. Sedoheptulose 1,7-bisphosphate 1-phosphohydrolase, encoded by HMPREF1205_RS10725 or WP_005818562.1 or WP_005819232.1.

Selenoamino acid metabolism
- Water + Se-Adenosylselenohomocysteine -> Adenosine + Selenohomocysteine in the cytosol. Se-Adenosylselenohomocysteine Hydrolase (EC 3.3.1.1), encoded by WP_005782753.1 or HMPREF1205_RS08820.

D-Arginine and D-ornithine metabolism
- 2,4-Diaminopentanoate + Water + Nicotinamide adenine dinucleotide <-> 2-Amino-4-oxopentanoate + proton + Nicotinamide adenine dinucleotide - reduced + Ammonium in the cytosol. D-threo-2,4-diaminopentanoate:NAD+ oxidoreductase (deaminating), encoded by WP_005821599.1.
- 2,4-Diaminopentanoate + Water + Nicotinamide adenine dinucleotide phosphate <-> 2-Amino-4-oxopentanoate + proton + Nicotinamide adenine dinucleotide phosphate - reduced + Ammonium in the cytosol. D-threo-2,4-diaminopentanoate:NADP+ oxidoreductase(phosphorylating), encoded by WP_005821599.1.